iBT721_standlized (Lactobacillus_reuteri_MM41A_GEM): Valine, leucine, and isoleucine metabolism
Organism: Lactiplantibacillus plantarum WCFS1
6 reactions and 2 genes.
The model file names no subsystems; reactions are grouped by the subsystem or pathway that their identifiers have in BiGG, VMH, KEGG or MetaCyc, so a group may be only a fragment of its pathway.

reaction | equation | compartment | EC | gene rule | PMID
ACLS: acetolactate synthase Also catalyzes ACHBS | H+ + 2 pyruvate => (S)-2-Acetolactate + CO2 | cytosol | 2.2.1.6 | lp_1005 | -
ILETA: isoleucine transaminase | 2-Oxoglutarate + L-Isoleucine <=> (S)-3-Methyl-2-oxopentanoate + L-Glutamate | cytosol | 2.6.1.42 | lp_2390 | -
LEUTA: leucine transaminase | 2-Oxoglutarate + L-Leucine <=> 4-Methyl-2-oxopentanoate + L-Glutamate | cytosol | 2.6.1.42, 2.6.1.6, 2.6.1.67 | lp_2390 | -
VALTA: valine transaminase | 2-Oxoglutarate + L-Valine <=> 3-Methyl-2-oxobutanoate + L-Glutamate | cytosol | 2.6.1.42, 2.6.1.6 | lp_2390 | -
THRD_L: L threonine deaminase | L-Threonine => 2-Oxobutanoate + Ammonium | cytosol | 4.3.1.19 | - | -
ACHBS: 2 aceto 2 hydroxybutanoate synthase | 2-Oxobutanoate + H+ + pyruvate => (S)-2-Aceto-2-hydroxybutanoate + CO2 | cytosol | 2.2.1.6 | lp_1005 | -